# Cardiolipin Biosynthesis CL(22:6(4Z,7Z,10Z,13Z,16Z,19Z)/20:4(5Z,8Z,11Z,14Z)/22:6(4Z,7Z,10Z,13Z,16Z,19Z)/20:3(11Z,14Z,17Z)) (SMP0251386)

Organism: Homo sapiens
Category: Metabolite Pathway / Metabolic

## Summary
Cardiolipin (CL) is an important component of the inner mitochondrial membrane where it constitutes about 20% of the total lipid composition. It is essential for the optimal function of numerous enzymes that are involved in mitochondrial energy metabolism (Wikipedia). Cardiolipin biosynthesis occurs mainly in the mitochondria, but there also exists an alternative synthesis route for CDP-diacylglycerol that takes place in the endoplasmic reticulum. This second route may supplement this pathway. All membrane-localized enzymes are coloured dark green in the image. First, dihydroxyacetone phosphate (or glycerone phosphate) from glycolysis is used by the cytosolic enzyme glycerol-3-phosphate dehydrogenase [NAD(+)] to synthesize sn-glycerol 3-phosphate. Second, the mitochondrial outer membrane enzyme glycerol-3-phosphate acyltransferase esterifies an acyl-group to the sn-1 position of sn-glycerol 3-phosphate to form 1-acyl-sn-glycerol 3-phosphate (lysophosphatidic acid or LPA). Third, the enzyme 1-acyl-sn-glycerol-3-phosphate acyltransferase converts LPA into phosphatidic acid (PA or 1,2-diacyl-sn-glycerol 3-phosphate) by esterifying an acyl-group to the sn-2 position of the glycerol backbone. PA is then transferred to the inner mitochondrial membrane to continue cardiolipin synthesis. Fourth, magnesium-dependent phosphatidate cytidylyltransferase catalyzes the conversion of PA into CDP-diacylglycerol. Fifth, CDP-diacylglycerol--glycerol-3-phosphate 3-phosphatidyltransferase synthesizes phosphatidylglycerophosphate (PGP). Sixth, phosphatidylglycerophosphatase and protein-tyrosine phosphatase dephosphorylates PGP to form phosphatidylglycerol (PG). Last, cardiolipin synthase catalyzes the synthesis of cardiolipin by transferring a phosphatidyl group from a second CDP-diacylglycerol to PG. It requires a divalent metal cation cofactor.

## Reactions among these elements
1. Dihydroxyacetone phosphate + NADH => Glycerol 3-phosphate + NAD; catalyst: Glycerol-3-phosphate dehydrogenase [NAD(+)], cytoplasmic (GPD1)
2. Docosahexaenoyl-CoA + Glycerol 3-phosphate => Coenzyme A + LysoPA(22:6(4Z,7Z,10Z,13Z,16Z,19Z)/0:0); catalyst: Glycerol-3-phosphate acyltransferase (GPAM)
3. LysoPA(22:6(4Z,7Z,10Z,13Z,16Z,19Z)/0:0) + Arachidonyl-CoA => PA(22:6(4Z,7Z,10Z,13Z,16Z,19Z)/20:4(5Z,8Z,11Z,14Z)) + Coenzyme A; catalyst: 1-Acyl-sn-glycerol-3-phosphate acyltransferase epsilon (AGPAT5)
4. Cytidine triphosphate + PA(22:6(4Z,7Z,10Z,13Z,16Z,19Z)/20:4(5Z,8Z,11Z,14Z)) => Pyrophosphate + CDP-DG(22:6(4Z,7Z,10Z,13Z,16Z,19Z)/20:4(5Z,8Z,11Z,14Z)); catalyst: Phosphatidate cytidylyltransferase 2 (CDS2)
5. CDP-DG(22:6(4Z,7Z,10Z,13Z,16Z,19Z)/20:4(5Z,8Z,11Z,14Z)) + Glycerol 3-phosphate => PGP(22:6(4Z,7Z,10Z,13Z,16Z,19Z)/20:4(5Z,8Z,11Z,14Z)) + Cytidine monophosphate; catalyst: CDP-diacylglycerol--glycerol-3-phosphate 3-phosphatidyltransferase, mitochondrial (PGS1)

## Proteins
Glycerol-3-phosphate dehydrogenase [NAD(+)], cytoplasmic (GPD1, P21695); 1-Acyl-sn-glycerol-3-phosphate acyltransferase epsilon (AGPAT5, Q9NUQ2); Phosphatidate cytidylyltransferase 2 (CDS2, O95674); CDP-diacylglycerol--glycerol-3-phosphate 3-phosphatidyltransferase, mitochondrial (PGS1, Q32NB8); Phosphatidylglycerophosphatase and protein-tyrosine phosphatase 1 (PTPMT1, Q8WUK0); Cardiolipin synthase (CRLS1, Q9UJA2); Glycerol-3-phosphate acyltransferase

## Genes in the diagram
GPAM

## Metabolites
Arachidonyl-CoA; CDP-DG(22:6(4Z,7Z,10Z,13Z,16Z,19Z)/20:4(5Z,8Z,11Z,14Z)); Coenzyme A; Cytidine monophosphate; Cytidine triphosphate; Dihydroxyacetone phosphate; Docosahexaenoyl-CoA; Glycerol 3-phosphate; Hydrogen Ion; LysoPA(22:6(4Z,7Z,10Z,13Z,16Z,19Z)/0:0); NAD; NADH; PA(22:6(4Z,7Z,10Z,13Z,16Z,19Z)/20:4(5Z,8Z,11Z,14Z)); PG(16:0/16:0); PGP(22:6(4Z,7Z,10Z,13Z,16Z,19Z)/20:4(5Z,8Z,11Z,14Z)); Phosphate; Pyrophosphate; Water

## References
PMID 16678169, PMID 21173190, PMID 22409430, PMID 18238778, PMID 16460752, PMID 24549054, PMID 7772607, PMID 14702039, PMID 17974005